One subsystem of AGORA2 Staphylococcus aureus A8796, a genome-scale metabolic model of Staphylococcus aureus A8796, version 2.01: 3 reactions and 8 genes.

1. Superoxide Dismutase, EC 1.15.1.1
   2 proton + 2 superoxide => Hydrogen peroxide + O2  (cytosol)
   Genes: (SLAG_RS08350 or SLAG_RS13410) or (SLAG_RS13410 or SLAG_RS08350)
   KEGG R00275; MetaNetX MNXR104498

2. hydrogen peroxide reductase (thioredoxin), EC 1.11.1.7
   Hydrogen peroxide + Reduced thioredoxin => 2 Water + Oxidized thioredoxin  (cytosol)
   Genes: SLAG_RS11060 or SLAG_RS11095 or SLAG_RS16265 or SLAG_RS06085 or SLAG_RS17155
   MetaNetX MNXR84323

3. Hydrogen-Peroxide:Hydrogen-Peroxide Oxidoreductase Ec:1.11.1.6
   2 Hydrogen peroxide => 2 Water + O2  (cytosol)
   Genes: SLAG_RS07145
   MetaNetX MNXR1045

Genes: SLAG_RS08350, SLAG_RS13410, SLAG_RS11060, SLAG_RS11095, SLAG_RS16265, SLAG_RS06085, SLAG_RS17155, SLAG_RS07145

Subsystem: ROS detoxification